# Cardiolipin Biosynthesis CL(10:0/13:0/16:0/16:0) (SMP0177041, PW178733)

Organism: Homo sapiens
Category: Metabolite Pathway / Metabolic

## Description
Cardiolipin (CL) is an important component of the inner mitochondrial membrane where it constitutes about 20% of the total lipid composition. It is essential for the optimal function of numerous enzymes that are involved in mitochondrial energy metabolism (Wikipedia). Cardiolipin biosynthesis occurs mainly in the mitochondria, but there also exists an alternative synthesis route for CDP-diacylglycerol that takes place in the endoplasmic reticulum. This second route may supplement this pathway. All membrane-localized enzymes are coloured dark green in the image. First, dihydroxyacetone phosphate (or glycerone phosphate) from glycolysis is used by the cytosolic enzyme glycerol-3-phosphate dehydrogenase [NAD(+)] to synthesize sn-glycerol 3-phosphate. Second, the mitochondrial outer membrane enzyme glycerol-3-phosphate acyltransferase esterifies an acyl-group to the sn-1 position of sn-glycerol 3-phosphate to form 1-acyl-sn-glycerol 3-phosphate (lysophosphatidic acid or LPA). Third, the enzyme 1-acyl-sn-glycerol-3-phosphate acyltransferase converts LPA into phosphatidic acid (PA or 1,2-diacyl-sn-glycerol 3-phosphate) by esterifying an acyl-group to the sn-2 position of the glycerol backbone. PA is then transferred to the inner mitochondrial membrane to continue cardiolipin synthesis. Fourth, magnesium-dependent phosphatidate cytidylyltransferase catalyzes the conversion of PA into CDP-diacylglycerol. Fifth, CDP-diacylglycerol--glycerol-3-phosphate 3-phosphatidyltransferase synthesizes phosphatidylglycerophosphate (PGP). Sixth, phosphatidylglycerophosphatase and protein-tyrosine phosphatase dephosphorylates PGP to form phosphatidylglycerol (PG). Last, cardiolipin synthase catalyzes the synthesis of cardiolipin by transferring a phosphatidyl group from a second CDP-diacylglycerol to PG. It requires a divalent metal cation cofactor.

## Reactions among these elements
1. Dihydroxyacetone phosphate + NADH => Glycerol 3-phosphate + NAD; catalyst: Glycerol-3-phosphate dehydrogenase [NAD(+)], cytoplasmic (GPD1)
2. Decanoyl-CoA + Glycerol 3-phosphate => Coenzyme A + LysoPA(10:0/0:0); catalyst: Glycerol-3-phosphate acyltransferase (GPAM), glycerol-3-phosphate acyltransferase
3. LysoPA(10:0/0:0) + Tridecanoyl-CoA => Coenzyme A + PA(10:0/13:0); catalyst: 1-Acyl-sn-glycerol-3-phosphate acyltransferase epsilon

## Proteins
Glycerol-3-phosphate dehydrogenase [NAD(+)], cytoplasmic (GPD1, P21695); 1-Acyl-sn-glycerol-3-phosphate acyltransferase epsilon (AGPAT5, Q9NUQ2); Phosphatidate cytidylyltransferase 2 (CDS2, O95674); CDP-diacylglycerol--glycerol-3-phosphate 3-phosphatidyltransferase, mitochondrial (PGS1, Q32NB8); Phosphatidylglycerophosphatase and protein-tyrosine phosphatase 1 (PTPMT1, Q8WUK0); Cardiolipin synthase (CRLS1, Q9UJA2); Glycerol-3-phosphate acyltransferase

## Genes in the diagram
GPAM

## Metabolites
CDP-DG(16:0/16:0); Coenzyme A; Cytidine monophosphate; Cytidine triphosphate; Decanoyl-CoA; Dihydroxyacetone phosphate; Glycerol 3-phosphate; Hydrogen Ion; LysoPA(10:0/0:0); NAD; NADH; PA(10:0/13:0); PG(16:0/16:0); Phosphate; Pyrophosphate; Tridecanoyl-CoA; Water

## References
PMID 16678169, PMID 21173190, PMID 22409430, PMID 18238778, PMID 24549054, PMID 7772607, PMID 14702039, PMID 17974005